699035.5.PATRIC.KEGGprot.bhi (csbl/cdifficile_diet_interactions): Reactions with no subsystem
Organism: an organism or community that the file does not name
105 reactions and 184 genes.
The model names genes by KEGG entries, such as mpz:Marpi_0688. These are probably homologs, not this organism's own genes.

reaction | equation | compartment | EC | gene rule | PMID
rxn26310_c: Pled | 2 GTP <=> 2 PPi + cdiGMP + 2 H+ | cytosol | 2.7.7.65 | mpz:Marpi_0688 or mpy:Mpsy_3013 or nap:C3L23_05350 or kst:KSMBR1_1896 or aell:AELL_1564 or mls:MSLAZ_1145 or orm:HTY61_05640 or cpaf:C6V80_04745 or cdrk:B9W14_09790 or gtl:EP073_00665 or emt:CPZ25_011810 or cbol:CGC65_22630 or mbu:Mbur_1899 or pcar:PC2016_2763 or clj:CLJU_c28290 or mpli:E1742_00420 or mmaz:MmTuc01_3093 or wen:wHa_01880 or afl:Aflv_1936 or mev:Metev_1159 or tjr:TherJR_1765 or pseg:D3H65_14115 or pdc:CDIF630_00650 or ahs:AHALO_2094 or cthd:CDO33_10005 or mbu:Mbur_2108 or mzi:HWN40_06070 or ome:OLMES_3581 or gtl:EP073_01985 or mgm:Mmc1_2943 or deq:XM25_09230 or hho:HydHO_1391 or slim:SCL_1167 or amol:AMOL_1366 or sul:SYO3AOP1_1477 or rpg:MA5_02515 or dav:DESACE_08225 or nap:C3L23_00405 or acp:A2cp1_2397 or ddf:DEFDS_0740 or apai:APAC_0499 or marn:LN42_03890 or taf:THA_710 or caby:Cabys_1654 or alp:LPB137_03155 | -
rxn26073_c: Phosphodiesterase (Misleading) | H2O + cdiGMP <=> 5'-Phosphoguanylyl(3'->5')guanosine + H+ | cytosol | 3.1.4.52 | cko:CKO_00437 or ksc:CD178_02739 or lbq:CKQ53_14005 or vcx:VAA049_1151 or pzu:PHZ_c0552 or enf:AKI40_0896 | -
rxn31312_c: 2-oxoglutarate synthase | Succinyl-CoA + CO2 + H+ + Reducedferredoxin <=> 2-Oxoglutarate + CoA + Oxidizedferredoxin | cytosol | 1.2.7.3 | pfu:PF1771 or cdf:CD630_21980 or pdc:CDIF630_02672 or cdf:CD630_01150 or pdc:CDIF630_02431 or pdc:CDIF630_02671 or cdf:CD630_01160 or cdf:CD630_21970 or cdf:CD630_01180 or pdc:CDIF630_02670 or cdf:CD630_01170 or pdc:CDIF630_02669 or cdf:CD630_21991 | -
rxn03378_c: Se-Adenosylselenohomocysteine hydrolase | Se-Adenosylselenohomocysteine + H2O <=> Selenohomocysteine + Adenosine | cytosol | 3.3.1.1 | prg:RB151_009590 | -
rxn06522_c: Monocarboxylic acid amide amidohydrolase | Monocarboxylic acid amide + H2O <=> Carboxylic acid + NH3 | cytosol | 3.5.1.4 | vei:Veis_0353 or lagg:B0E33_10030 or fbt:D770_25305 | -
rxn01684_c: Purine-Nucleoside:Phosphate Ribosyltransferase | Purine + Ribose 1-phosphate => Nebularine + Phosphate | cytosol | 2.4.2.1 | ols:Olsu_1422 or cdc:CD196_1084 | -
rxn15078_c: 6-Phospho-Beta-D-Glucosyl-(1->4)-D-Glucose 6-Phosphoglucohydrolase | cellobiose 6-phoshate + H2O <=> beta-D-Glucose + beta-D-Glucose 6-phosphate | cytosol | 3.2.1.86 | cdf:CD630_31150 or cdf:CD630_08180 or cdf:CD630_30960 or cdf:CD630_31360 or cdc:CD196_2731 or pdc:CDIF630_03362 or cdf:CD630_30950 or cdf:CD630_31240 or cdf:CD630_03890 | -
rxn04051_c: precorrin-6Y C5,15-methyltransferase (decarboxylating) | Cobalt-precorrin 6B + 2 S-Adenosyl-L-methionine <=> Cobalt-precorrin 8 + CO2 + 2 S-Adenosyl-homocysteine + H+ | cytosol | 2.1.1.132 | cdc:CD196_3203 or cdf:CD630_34280 | -
rxn14132_c: [enzyme]-S-sulfanylcysteine:tRNA-uridine sulfurtransferase(ATP-hydrolysing) | tRNA uridine + C15812 + ATP <=> tRNA containing s2U + C15811 + PPi + AMP | cytosol | 2.8.1.4 | rxy:Rxyl_1354 or pdc:CDIF630_01434 | -
rxn02875_c: N-Acetylmuramoyl-Ala amidohydrolase | N-Acetylmuramoyl-Ala + H2O <=> N-Acetyl-D-muramoate + L-Alanine | cytosol | 3.5.1.28 | phx:KGNDJEFE_00736 or ctyk:CTK_C04620 or cpo:COPRO5265_1143 or csq:CSCA_5254 or cdf:CD630_35630 or fpf:DCC35_18615 or aqt:FN924_06715 or pek:FFJ24_018405 or carg:RSJ17_10895 or tfr:BR63_12665 or cdc:CD196_1488 or cbk:CLL_A3205 or cbol:CGC65_22710 or clt:CM240_0690 or aur:HMPREF9243_1865 or cdrk:B9W14_18950 or pdc:CDIF630_03047 or roc:HF520_02550 or cdf:CD630_27840 or cdf:CD630_01060 or cdf:CD630_18980 or ctyk:CTK_C04630 or cno:NT01CX_2157 or pdc:CDIF630_03024 or pdc:CDIF630_02416 or cdc:CD196_2625 or cpro:CPRO_03360 or meku:HUW50_01510 or eat:EAT1b_2208 or bacq:DOE78_23035 or cdf:CD630_07840 | -
protein_rxn: Protein biosynthesis | 0.5 L-Alanine + 0.25 L-Arginine + 0.5 L-Asparagine + 0.5 L-Aspartate + 0.05 L-Cysteine + 0.25 L-Glutamine + 0.5 L-Glutamate + 0.5 Glycine + 0.05 L-Histidine + 0.5 L-Isoleucine + 0.5 L-Leucine + 0.5 L-Lysine + 0.25 L-Methionine + 0.5 L-Phenylalanine + 0.25 L-Proline + 0.5 L-Serine + 0.5 L-Threonine + 0.05 L-Tryptophan + 0.25 L-Tyrosine + 0.5 L-Valine + H2O + 20 ATP => Protein biosynthesis + 20 ADP + 20 Phosphate | cytosol | - | - | -
biomass_GmPos: Biomass Reaction | 0.4 Protein biosynthesis + 0.15 RNA transcription + 0.05 DNA replication + 0.05 Lipid + 0.2 Cell Wall polymer + 0.2 Cofactor Pool + 20 H2O + 20 ATP => Biomass + 20 ADP + 20 Phosphate | cytosol | - | - | -
rxn03282_c: rxn03282 | 5beta-Cholestane-3alpha,7alpha,26-triol + NAD <=> 3alpha,7alpha-Dihydroxy-5beta-cholestan-26-al + NADH + H+ | cytosol | 1.1.1.1 | toc:Toce_0214 or pfu:PF0075 | -
rxn33557_c: 3alpha,7alpha-Dihydroxy-5beta-cholestan-26-al:NAD+ oxidoreductase | H2O + NAD + 3alpha,7alpha-Dihydroxy-5beta-cholestan-26-al <=> 3alpha,7alpha-Dihydroxy-5beta-cholestanate + NADH + 2 H+ | cytosol | 1.2.1.3 | cdc:CD196_2070 | -
rxn06429_c: NADH:(quinone-acceptor) oxidoreductase | Vitamin K + NADH + H+ <=> Reduced Vitamin K + NAD | cytosol | 1.6.5.2 | faq:G5B39_00275 or cdf:CD630_08100 or dto:TOL2_C35980 or bbp:BBPR_1114 or pdc:CDIF630_01622 or dat:HRM2_16600 or mhi:Mhar_2273 or dwd:DSCW_49790 | -
rxn33497_c: Fructokinase | ATP + D-Fructose <=> D-fructose-6-phosphate + ADP + H+ | cytosol | 2.7.1.1, 2.7.1.4 | cdc:CD196_1726 | -
rxn06485_c: tRNA-guanine:queuine tRNA-ribosyltransferase | Base Q + tRNA guanine <=> tRNA queuine + Guanine | cytosol | 2.4.2.29 | psf:PSE_3210 or cdf:CD630_28020 | -
rxn31408_c: Hydrogen Sulfide Nadp Oxidoreductase | H2S + 3 H2O + NADP <=> NADPH + 5 H+ + Sulfite | cytosol | - | tto:Thethe_01567 or cdf:CD630_22320 or cdf:CD630_22310 or cdf:CD630_22330 | -
rxn33241_c: O3-Acetyl-L-serine acetate-lyase (adding hydrogen sulfide) | H2S2O3 + O-Acetyl-L-serine + trdrd <=> Acetate + H+ + Sulfite + L-Cysteine + trdox | cytosol | 2.5.1.47, 2.5.1.49 | cdf:CD630_16650 or pfla:Pflav_073950 or cdf:CD630_18250 or cdf:CD630_15940 or sha:SH0593 | -
rxn00265_c: Citrate Oxaloacetate-Lyase (Forming Acetate From The Pro-S Carboxymethyl Group Of Citrate) | Citrate <=> Acetate + Oxaloacetate | cytosol | 4.1.3.6 | sia:M1425_0440 | -
rxn09310_c: thiazole phosphate synthesis | ATP + L-Tyrosine + L-Cysteine + 1-deoxy-D-xylulose5-phosphate => 4-Hydroxy-benzylalcohol + H2O + CO2 + PPi + AMP + L-Alanine + 2 H+ + 4-Methyl-5--2-phosphoethyl-thiazole | cytosol | - | - | -
rxn12239_c: 4-hydroxy-benzyl-alcohol dehydrogenase | 4-Hydroxy-benzylalcohol + NAD <=> p-Hydroxybenzaldehyde + NADH + H+ | cytosol | - | - | -
rxn03264_c: Atp:L-Selenomethione S-Adenosyltransferase | Selenomethionine + H2O + ATP <=> Se-Adenosylselenomethionine + Phosphate + PPi + H+ | cytosol | 2.5.1.6 | cdf:CD630_01300 or tex:Teth514_1243 | -
rxn32425_c: Cyanoglycoside glucohydrolase | Cyanoglycoside + H2O <=> Cyanohydrin + D-Glucose | cytosol | 3.2.1.21 | now:GBF35_11770 | -
rxn11663_c: 4-(phosphonooxy)threonine:NAD oxidoreductase | NAD + 4-(Phosphonooxy)-threonine => NADH + CO2 + 3-Amino-2-oxopropyl phosphate | cytosol | 1.1.1.262 | rhj:HZY79_12550 | -
rxn32810_c: 3'(2'),5'-BISPHOSPHATE-NUCLEOTIDASE-RXN | Adenosine 3-5-bisphosphate + H2O => Phosphate + AMP | cytosol | 3.1.3.7 | dal:Dalk_2742 or txy:Thexy_1257 or cdc:CD196_1175 or oho:Oweho_1258 or kst:KSMBR1_2007 | -
rxn16485_c: UDP-glucose:ditrans,octacis-undecaprenyl-phosphate glucose phosphotransferase | (2Z,6Z,10Z,14Z,18Z,22Z,26Z,30Z,34E,38E)-3,7,11,15,19,23,27,31,35,39,43-undecamethyltetratetraconta-2,6,10,14,18,22,26,30,34,38,42-undecaen-1-yl phosphate + UDP-glucose <=> alpha-D-Glucopyranosyl-diphospho-ditrans,octacis-undecaprenol + UMP | cytosol | 2.7.8.31 | pbor:BSF38_00473 | -
rxn16221_c: CTP:tRNA cytidylyltransferase | tRNA with a 3' cytidine + CTP <=> tRNA with a 3' CC + PPi + H+ | cytosol | 2.7.7.72 | cdf:CD630_24660 or carg:RSJ17_11065 or taci:TDSAC_1224 or tle:Tlet_1714 | -
rxn16223_c: ATP:tRNA adenylyltransferase | tRNA with a 3' CC + ATP <=> tRNA with a 3' CCA end + PPi + H+ | cytosol | 2.7.7.72 | cdf:CD630_24660 or carg:RSJ17_11065 or taci:TDSAC_1224 or tle:Tlet_1714 | -
rxn31792_c: (S)-2-Aceto-2-hydroxybutanoate pyruvate-lyase (carboxylating) | 2-Hydroxyethyl-ThPP + 2-Oxobutyrate <=> TPP + 2-Aceto-2-hydroxybutanoate | cytosol | 2.2.1.6 | cdc:CD196_1437 | -
rxn33391_c: 2-Acetolactate pyruvate-lyase (carboxylating) | Pyruvate + 2-Hydroxyethyl-ThPP <=> TPP + ALCTT | cytosol | 2.2.1.6 | cdc:CD196_1437 | -
rxn03372_c: ATP:adenylylsulfate 3'-phosphotransferase | Adenylylselenate + ATP <=> 3'-Phosphoadenylylselenate + ADP + H+ | cytosol | 2.7.1.25 | siw:GH266_22410 or dvn:HQ394_03370 or cace:CACET_c13400 or bja:bll1475 or azz:DEW08_13305 or age:AA314_06455 or rpd:RPD_1153 | -
rxn06425_c: Diphthine:ammonia ligase (ADP-forming) | Diphthine + ATP + NH3 <=> Diphthamide + ADP + Phosphate + H+ | cytosol | 6.3.1.14, 6.3.2.22 | pdc:CDIF630_01578 | -
rxn31394_c: Udp Glucose Nad 6 Oxidoreductase | H2O + NAD + UDP-glucose => UDPglucuronate + NADH + 4 H+ | cytosol | - | cdc:CD196_2612 | -
rxn06817_c: (5-L-Glutamyl)-Peptide:Se-Methylselenocysteine 5-Glutamyltransferase | Se-Methylselenocysteine + (5-L-Glutamyl)-peptide <=> 5-L-Glutamyl-Se-methylselenocysteine + Peptide | cytosol | 2.3.2.2 | hpaz:K756_11830 or cdf:CD630_15340 | -
rxn31675_c: gamma-glutamyltranspeptidase family protein | Leukotriene C4 + H2O <=> LTD4 + 2-Aminoglutaric acid | cytosol | 2.3.2.2 | hpaz:K756_11830 or cdf:CD630_15340 | -
rxn31443_c: Gamma Glutamyl Beta Aminopropiononitrile Amidohydrolase | 2-Aminoglutaric acid + H+ + L-3-Cyanoalanine => gamma-Glutamyl-3-aminopropiononitrile + H2O + CO2 | cytosol | - | hpaz:K756_11830 or cdf:CD630_15340 | -
rxn33884_c: Cytochrome C Oxidase | 4 Cytochrome c2+ + O2 + 4 H+ <=> 4 Cytochrome c3+ + 2 H2O | cytosol | 1.7.2.1, 1.9.3.1 | hhy:Halhy_4875 | -
rxn15882_c: ATP:N-acetyl-D-glucosamine 1-phosphotransferase | ATP + N-Acetyl-beta-D-glucosamine <=> 2-acetamido-2-deoxy-1-O-phosphonato-alpha-D-glucopyranose + ADP + H+ | cytosol | 2.7.1.162 | mro:MROS_1678 or rtr:RTCIAT899_CH00165 | -
rxn31478_c: Sterol Nadph Oxygen Oxidoreductase 14 Methyl Cleaving | 2 Obtusifoliol + 2 NADPH + 3 O2 => 2 delta8,14 -Sterol + 2 H2O + 2 NADP + 2 Formate + 4 H+ | cytosol | - | mmob:F6R98_20975 | -
rxn31477_c: Lanosterol Nadph Oxygen Oxidoreductase 14 Methyl Cleaving | 2 Lanosterol + 2 NADPH + 3 O2 => 2 4,4-Dimethyl-5alpha-cholesta-8,14,24-trien-3beta-ol + 2 H2O + 2 NADP + 2 Formate + 4 H+ | cytosol | - | mmob:F6R98_20975 | -
rxn15833_c: 2-dehydro-L-idonate:NADP+ 5-oxidoreductase | 2-Dehydro-D-galactonate + NADP <=> 2,5-diketo-D-gluconate + NADPH + H+ | cytosol | 1.1.1.274 | lsi:HN6_00126 | -
rxn28381_c: Histidinol dehydrogenase | H2O + 2 NAD + L-Histidinol <=> 2 NADH + 3 H+ + L-Histidine | cytosol | 1.1.1.23 | cdf:CD630_15820 | -
rxn35518_c: Aconitate Hydratase, Glyoxysome | Citrate <=> Isocitrate | cytosol | 4.2.1.3 | cdf:CD630_08330 | -
rxn32956_c: 2-Propyn-1-al:NAD+ oxidoreductase | 2-Propyn-1-al + H2O + NAD <=> Propynoate + NADH + 2 H+ | cytosol | 1.2.1.3 | cdc:CD196_2070 | -
rxn16520_c: UDP-N-acetyl-D-glucosamine:protein-O-beta-N-acetyl-D-glucosaminyl transferase | [Protein]-L-serine + UDP-N-acetylglucosamine <=> [Protein]-3-O-(N-acetyl-D-glucosaminyl)-L-serine + UDP | cytosol | 2.4.1.255 | aba:Acid345_4728 | -
rxn32605_c: dTDPglucose 4-epimerase | dTDPglucose <=> dTDP-galactose | cytosol | 5.1.3.2 | cdf:CD630_27140 | -
rxn38078_c: Dihydrolipoamide Dehydrogenase | NAD + Dihydrolipoamide <=> NADH + H+ + Lipoamide | cytosol | 1.8.1.4 | cdc:CD196_0040 or cdc:CD196_0669 | -
rxn38276_c: PYRUVATEDECARB-RXN | Lipoamide + Pyruvate + H+ => S-Acetyldihydrolipoamide + CO2 | cytosol | 1.2.4.1 | lhf:JCM16775_0837 or smf:Smon_1218 | -
rxn30541_c: 3-Methyl-2-Oxobutanoate:Lipoamide Oxidoreductase(Decarboxylating And Acceptor-2-Methylpropanoylating) | H+ + 3-Methyl-2-oxobutanoate + Lipoamide => S-(2-Methylpropionyl)-dihydrolipoamide + CO2 | cytosol | 1.2.4.4 | vbs:EGM51_15505 | -
rxn31250_c: 2-oxoisovalerate dehydrogenase, putative / 3-methyl-2-oxobutanoate dehydrogenase, putative / branched-chain alpha-keto acid dehydrogenase E1 alpha subunit, putative | 2-Oxo-3-methylvalerate + H+ + Lipoamide <=> S-(2-Methylbutanoyl)-dihydrolipoamide + CO2 | cytosol | 1.2.4.4 | vbs:EGM51_15505 | -
rxn31397_c: Methanol Hydrogen Peroxide Oxidoreductase | Methanol + H2O2 => Formaldehyde + 2 H2O | cytosol | 1.11.1.21, 1.11.1.6, 1.11.1.7 | rsa:RSal33209_0845 | -
rxn31437_c: Nicotinate Nucleotide Pyrophosphate Phosphoribosyltransferase Carboxylating | H+ + 5 PRPP + 3 Quinolinate => 6 PPi + 13 CO + 3 Nicotinate ribonucleotide | cytosol | - | pdc:CDIF630_02610 | -
rxn12080_c: acetyl-CoA:corrinoid protein O-acetyltransferase | Corrinoid + Acetyl-CoA + 2 H+ <=> Methylcorrinoid + CoA + CO | cytosol | 2.3.1.169 | cdf:CD630_07280 | -
rxn36076_c: alcohol dehydrogenase [NAD(P)+] | Fenchyl alcohol + NADP + H+ <=> (S)-(-)-Citronellal + NADPH | cytosol | 1.1.1.71 | - | -
rxn36503_c: Aldehyde Dehydrogenase [Nad(P)+] | H2O + NADP + (S)-(-)-Citronellal <=> Decanoate + NADPH | cytosol | 1.2.1.5 | - | -
rna_rxn: RNA transcription | 0.5 CTP + 0.5 UTP + 2 ATP + 0.5 GTP + H2O => RNA transcription + 2 ADP + 2 Phosphate + PPi | cytosol | - | - | -
rxn08200_c: CDP-Diacylglycerol pyrophostatase (n-C14:0) | CDP-1,2-ditetradecanoylglycerol + H2O <=> CMP + H+ + 1,2-ditetradecanoyl-sn-glycerol 3-phosphate | cytosol | 3.6.1.26 | - | -
rxn09124_c: Phospholipase A1 (phosphatidate, n-C14:0) (periplasm) | 1,2-ditetradecanoyl-sn-glycerol 3-phosphate + H2O <=> 2-tetradecanoyl-sn-glycerol 3-phosphate + H+ + Myristic acid | cytosol | 3.1.1.32 | - | -
rxn08818_c: Lysophospholipase L2 (2-acylglycerophosphotidate, n-C14:0) | H2O + 2-tetradecanoyl-sn-glycerol 3-phosphate <=> 2 H+ + Glycerol-3-phosphate + Myristic acid | cytosol | 3.1.1.5 | - | -
rxn08820_c: Lysophospholipase L2 (2-acylglycerophosphotidate, n-C16:0) | 2-hexadecanoyl-sn-glycerol 3-phosphate + H2O <=> 2 H+ + Glycerol-3-phosphate + Palmitate | cytosol | 3.1.1.5 | - | -
rxn08822_c: Lysophospholipase L2 (2-acylglycerophosphotidate, n-C18:0) | 2-octadecanoyl-sn-glycerol 3-phosphate + H2O <=> ocdca + 2 H+ + Glycerol-3-phosphate | cytosol | 3.1.1.5 | - | -
rxn09111_c: Phosphatidylglycerol synthase (n-C16:0) | CDP-1,2-dihexadecanoylglycerol + Glycerol-3-phosphate <=> CMP + Phosphatidylglycerophosphate dihexadecanoyl | cytosol | 2.7.8.5 | - | -
lipid_rxn: Lipid composition | 0.005 Phosphatidylglycerophosphate ditetradecanoyl + 0.005 Phosphatidylglycerophosphate dihexadecanoyl + 0.005 Phosphatidylglycerol dioctadecanoyl + 0.005 Diglucosyl-1,2 dipalmitoylglycerol + 0.005 Diglucosyl-1,2 dimyristoylglycerol + 0.005 Monoglucosyl-1,2 dipalmitoylglycerol + 0.005 Monoglucosyl-1,2 dimyristoylglycerol => Lipid | cytosol | - | - | -
rxn09109_c: Phosphatidylglycerol synthase (n-C14:0) | Glycerol-3-phosphate + CDP-1,2-ditetradecanoylglycerol <=> CMP + Phosphatidylglycerophosphate ditetradecanoyl | cytosol | 2.7.8.5 | - | -
rxn09128_c: Phospholipase A1 (phosphatidate, n-C18:0) (periplasm) | 1,2-dioctadecanoyl-sn-glycerol 3-phosphate + H2O <=> H+ + ocdca + 2-octadecanoyl-sn-glycerol 3-phosphate | cytosol | 3.1.1.32 | - | -
rxn09126_c: Phospholipase A1 (phosphatidate, n-C16:0) (periplasm) | 1,2-dihexadecanoyl-sn-glycerol 3-phosphate + H2O <=> H+ + Palmitate + 2-hexadecanoyl-sn-glycerol 3-phosphate | cytosol | 3.1.1.32 | - | -
rxn08295_c: diacylglycerol kinase (n-C14:0) | ATP + 1,2-Diacyl-sn-glycerol ditetradecanoyl <=> ADP + 1,2-ditetradecanoyl-sn-glycerol 3-phosphate | cytosol | 2.7.1.107 | - | -
rxn10095_c: 4-amino-2-methyl-5-phosphomethylpyrimidine synthetase | H2O + AIR => 2 Formate + 4 H+ + 4-Amino-5-phosphomethyl-2-methylpyrimidine | cytosol | - | - | -
rxn18920_c: 4-Aminobenzoate Hydroxylase | NADH-P-OR-NOP + O2 + 2 H+ + ABEE <=> p-Aminophenol + NAD(P)+ + H2O + CO2 | cytosol | 1.14.13.27 | - | -
rxn17091_c: 4-Hydroxybenzoate,Nad(P)H:Oxygen Oxidoreductase (1-Hydroxylating, Decarboxylating) | O2 + 2 H+ + 4-Hydroxybenzoate + NADH-P-OR-NOP <=> H2O + CO2 + Quinol + NAD(P)+ | cytosol | 1.14.13.64 | - | -
rxn38868_c: Deoxycytidine kinase | ATP + Deoxycytidine => H+ + dCMP + dGDP | cytosol | 2.7.1.74 | - | -
rxn34879_c: diacylglycerol kinase (n-C16:0) | 1,2-Diacyl-sn-glycerol dihexadecanoyl + ATP <=> ADP + 1,2-dihexadecanoyl-sn-glycerol 3-phosphate | cytosol | 2.7.1.107 | - | -
rxn08202_c: CDP-Diacylglycerol pyrophostatase (n-C16:0) | CDP-1,2-dihexadecanoylglycerol + H2O <=> CMP + H+ + 1,2-dihexadecanoyl-sn-glycerol 3-phosphate | cytosol | 3.6.1.26 | - | -
rxn09614_c: mevalonate kinase (utp) | UTP + Mevalonic acid <=> UDP + H+ + 5-phosphomevalonate | cytosol | - | - | -
rxn18910_c: Sodium Pump | H2O [extracellular] + ATP [cytosol] + 2 K+ [extracellular] + 3 Na+ [extracellular] <=> 2 K+ [cytosol] + ADP [cytosol] + Phosphate [cytosol] + H+ [cytosol] + 3 Na+ [cytosol] | several | 3.6.3.9, 7.2.2.l | - | -
dna_rxn: DNA replication | dATP + 0.5 dCTP + TTP + 0.5 dGTP + 4 ATP + H2O => DNA replication + 4 ADP + 4 Phosphate + PPi | cytosol | - | - | -
rxn32239_c: Protoporphyrinogen oxidase | 3 O2 + 6 H+ + ProtoporphyrinogenIX <=> 6 H2O + Protoporphyrin | cytosol | 1.3.3.4 | - | -
peptidoglycan_rxn: Peptidoglycan synthesis | Undecaprenyl-diphospho-N-acetylmuramoyl-(N-acetylglucosamine)-L-alanyl-gamma-D-glutamyl-L-lysyl-D-alanyl-D-alanine + Undecaprenyl-diphospho-N-acetylmuramoyl--N-acetylglucosamine-L-ala-D-glu-meso-2-6-diaminopimeloyl-D-ala-D-ala + 4 ATP + H2O => generic peptidoglycan (mass) + Bactoprenyl diphosphate + 0.5 D-Alanine + 4 ADP + 4 Phosphate | cytosol | - | - | -
GmPos_cellwall: Gram positive cell wall biosynthesis | 0.05 Teichoic acid + 1.5 generic peptidoglycan (mass) => Cell Wall polymer | cytosol | - | - | -
rxn10280_c: palmitoyl-UDP-glucosyltransferase (monoglucosyl) | UDP-glucose + 1,2-Diacyl-sn-glycerol dihexadecanoyl <=> UDP + Monoglucosyl-1,2 dipalmitoylglycerol | cytosol | - | - | -
rxn10271_c: palmitoyl-UDP-glucosyltransferase (diglucosyl) | UDP-glucose + Monoglucosyl-1,2 dipalmitoylglycerol <=> UDP + Diglucosyl-1,2 dipalmitoylglycerol | cytosol | - | - | -
teichoicacid_rxn: Teichoic acid biosynthesis | CDPglycerol + N-Acetyl-beta-D-mannosaminyl-1,4-N-acetyl-D- glucosaminyldiphosphoundecaprenol => CMP + Teichoic acid | cytosol | - | - | -
rxn10281_c: myristoyl-UDP-glucosyltransferase (monoglucosyl) | 1,2-Diacyl-sn-glycerol ditetradecanoyl + UDP-glucose <=> UDP + Monoglucosyl-1,2 dimyristoylglycerol | cytosol | - | - | -
rxn10272_c: myristoyl-UDP-glucosyltransferase (diglucosyl) | UDP-glucose + Monoglucosyl-1,2 dimyristoylglycerol <=> UDP + Diglucosyl-1,2 dimyristoylglycerol | cytosol | - | - | -
rxn14184_c: nitrite oxidase | O2 + 2 Nitrite => 2 H+ + 2 Nitrate | cytosol | - | - | -
rxn41598_c | 40 H2O + 40 ATP + N2 + 12 Reduced-ferredoxins <=> 40 ADP + 40 Phosphate + 2 NH3 + 26 H+ + 3 H2 + 12 Oxidized-ferredoxins | cytosol | 1.18.6.2 | - | -
rxn12776_c: Phenylacetyl-CoA oxygenase/reductase | O2 + Phenylacetyl-CoA + H2 <=> 1,2-Dihydroxy-1,2-dihydrophenylacetyl-CoA | cytosol | - | - | -
rxn12772_c: 1,2-Dihydroxy-1,2-dihydrophenylacetyl-CoA Hydratase/Isomerase/Ketothiolase complex | 1,2-Dihydroxy-1,2-dihydrophenylacetyl-CoA + 2 H2O + CoA <=> Acetyl-CoA + H+ + (3S)-3-Hydroxyadipyl-CoA + H2 | cytosol | - | - | -
rxn34705_c: Acetyl-Coa Carboxylase (Biotin-Dependent) | Carboxybiotin-carboxyl-carrier protein + Acetyl-CoA <=> Malonyl-CoA + Holo-[carboxylase] | cytosol | 6.4.1.2 | cdf:CD630_19360 or cdf:CD630_19370 | -
rxn05744_c: b-ketoacyl synthetase (n-C14:0) | 12 NADPH + Acetyl-CoA + 17 H+ + 6 Malonyl-CoA => Myristic acid + 5 H2O + 12 NADP + 7 CoA + 6 CO2 | cytosol | - | - | -
rxn10030_c: b-ketoacyl synthetase (n-C18:1) | 15 NADPH + Acetyl-CoA + 22 H+ + 8 Malonyl-CoA <=> octadecenoate + 7 H2O + 15 NADP + 9 CoA + 8 CO2 | cytosol | - | - | -
rxn10643_c: Fatty acid oxidation (octadecenoate) | 8 H2O + ATP + 8 NAD + 9 CoA + 7 FAD + octadecenoate <=> 8 NADH + PPi + AMP + 9 Acetyl-CoA + 9 H+ + 7 FADH2 | cytosol | - | - | -
rxn09420_c: fatty acid synthase (n-C8:0), lumped reaction | 6 NADPH + Acetyl-CoA + 8 H+ + 3 Malonyl-CoA => octanoate + 2 H2O + 6 NADP + 4 CoA + 3 CO2 | cytosol | - | - | -
rxn09443_c: fatty acid synthase (n-C10:0) | 2 NADPH + 3 H+ + Malonyl-CoA + octanoate => H2O + 2 NADP + CoA + CO2 + Decanoate | cytosol | - | - | -
rxn10029_c: B-Ketoacyl Synthetase (Octadecanoate) | 16 NADPH + Acetyl-CoA + 23 H+ + 8 Malonyl-CoA => 7 H2O + 16 NADP + 9 CoA + 8 CO2 + ocdca | cytosol | - | - | -
cofactor_rxn: Cofactor Pool | 0.005 Mn2+ + 0.005 BIOT + 0.005 PAN + 0.005 Pyridoxol + 0.005 Folate + 0.005 Nicotinamide + 0.005 ABEE + 0.005 Riboflavin + 0.005 Thiamin + 0.005 Co2+ + 0.005 Mg + 0.005 Na+ + 0.005 Ca2+ + 0.005 Fe2+ + 0.005 K+ + 0.005 Cl- + 0.005 Acetyl-CoA + 0.0005 CoA + 0.0005 FAD + 0.005 NAD + 0.005 NADH + 0.005 NADP + 0.005 NADPH + 0.005 ATP + 0.005 ADP + 0.5 Phosphate + 0.005 PPi + 0.005 GTP + 0.005 GDP => Cofactor Pool | cytosol | - | - | -
rxn05291_c: B-Ketoacyl Synthetase (Palmitate, N-C16:0) | 14 NADPH + Acetyl-CoA + 20 H+ + 7 Malonyl-CoA => 6 H2O + 14 NADP + 8 CoA + 7 CO2 + Palmitate | cytosol | - | - | -
rxn34708_c: biotin carboxylase | ATP + H2CO3 + Holo-[carboxylase] <=> ADP + Phosphate + H+ + Carboxybiotin-carboxyl-carrier protein | cytosol | 6.3.4.14 | cdf:CD630_19380 | -
rxn28184_c: RXN-11289 | Isopentenyldiphosphate + DMAPP + H2 <=> neryl diphosphate + PPi + 4 H+ | cytosol | - | - | -
rxn28180_c: RXN-11280 | neryl diphosphate + 3 H+ <=> neryl cation + PPi | cytosol | - | - | -
rxn28181_c: RXN-11281 | neryl cation <=> alpha-terpinyl cation + H2 | cytosol | - | - | -
rxn28183_c: RXN-11287 | alpha-terpinyl cation <=> (-)-beta-Phellandrene + H+ | cytosol | - | - | -
rxn08231_c: cardiolipin synthase (periplasmic, n-C18:0) | 2 Phosphatidylglycerol dioctadecanoyl <=> cardiolipin tetraoctadecanoyl + Glycerol | cytosol | - | - | -
rxn08224_c: cardiolipin hydrolase (periplasm, n-C18:0) | cardiolipin tetraoctadecanoyl + H2O <=> 1,2-dioctadecanoyl-sn-glycerol 3-phosphate + Phosphatidylglycerol dioctadecanoyl | cytosol | - | - | -